Nucleotide metabolism - Fretibacter rubidus
KEGG pathway frb01232
Organism: Fretibacter rubidus (Prokaryotes > Bacteria > Alphaproteobacteria > Fretibacter)
Genes are placed on KEGG's reference pathway by orthology. The organism may not use every step.
Only part of this genome's gene assignments is listed here.
Class: Pathway map

Guanine ribonucleotide biosynthesis, IMP => GDP,GTP (module M00050, complete in this genome)
(1) IMP => Xanthosine 5'-phosphate. IMP + NAD+ + H2O <=> Xanthosine 5'-phosphate + NADH + H+ (R01130, EC 1.1.1.205). Catalysed by IMP dehydrogenase: guaB (AB6B37_08030).
(2) Xanthosine 5'-phosphate => GMP. ATP + Xanthosine 5'-phosphate + Ammonia <=> AMP + Diphosphate + GMP (R01230, EC 6.3.5.2). Catalysed by GMP synthase (glutamine-hydrolysing): guaA (AB6B37_08015). Alternatively: ATP + Xanthosine 5'-phosphate + L-Glutamine + H2O <=> AMP + Diphosphate + GMP + L-Glutamate (R01231, EC 6.3.5.2). Catalysed by GMP synthase (glutamine-hydrolysing): guaA.
(3) GMP <=> GDP. ATP + GMP <=> ADP + GDP (R00332, EC 2.7.4.8). Catalysed by guanylate kinase: gmk (AB6B37_05350).
(4) GDP <=> GTP. ATP + GDP <=> ADP + GTP (R00330, EC 2.7.4.6). Catalysed by nucleoside-diphosphate kinase: ndk (AB6B37_05085).

Pyrimidine deoxyribonucleotide biosynthesis, UDP => dTTP (module M00938, complete in this genome)
(1) UDP <=> dUDP. Reaction R02018.
(2) dUDP <=> dUTP. ATP + dUDP <=> ADP + dUTP (R02331, EC 2.7.4.6). Catalysed by nucleoside-diphosphate kinase: ndk.
(3) dUTP => dUMP. dUTP + H2O <=> dUMP + Diphosphate (R02100, EC 3.6.1.23). Catalysed by dUTP diphosphatase: dut (AB6B37_13675).
(4) dUMP => dTMP. Reaction R02101 or R06613.
(5) dTMP => dTDP. ATP + dTMP <=> ADP + dTDP (R02094, EC 2.7.4.9). Catalysed by dTMP kinase: tmk (AB6B37_07170).
(6) dTDP <=> dTTP. ATP + dTDP <=> ADP + dTTP (R02093, EC 2.7.4.6). Catalysed by nucleoside-diphosphate kinase: ndk.

Adenine ribonucleotide biosynthesis, IMP => ADP,ATP (module M00049, complete in this genome)
(1) IMP => N6-(1,2-Dicarboxyethyl)-AMP. Reaction R01135.
(2) N6-(1,2-Dicarboxyethyl)-AMP => AMP. N6-(1,2-Dicarboxyethyl)-AMP <=> Fumarate + AMP (R01083, EC 4.3.2.2). Catalysed by adenylosuccinate lyase: purB (AB6B37_05465).
(3) AMP <=> ADP. Reaction R00127 or R00333.
(4) ADP <=> ATP. ATP + NDP <=> ADP + Nucleoside triphosphate (R00331, EC 2.7.4.6). Catalysed by nucleoside-diphosphate kinase: ndk.

Deoxyribonucleotide biosynthesis, ADP/GDP/CDP/UDP => dATP/dGTP/dCTP/dUTP (module M00053, partly present)
(1) ADP => dADP. Reaction R02017.
(2) dADP <=> dATP. ATP + dADP <=> ADP + dATP (R01137, EC 2.7.4.6). Catalysed by nucleoside-diphosphate kinase: ndk.
(3) New starting compound: GDP => dGDP. Reaction R02019.
(4) dGDP <=> dGTP. ATP + dGDP <=> ADP + dGTP (R01857, EC 2.7.4.6). Catalysed by nucleoside-diphosphate kinase: ndk.
(5) New starting compound: CDP => dCDP. Reaction R02024.
(6) dCDP <=> dCTP. ATP + dCDP <=> ADP + dCTP (R02326, EC 2.7.4.6). Catalysed by nucleoside-diphosphate kinase: ndk.
(7) New starting compound: UDP <=> dUDP. Reaction R02018.
(8) dUDP <=> dUTP. Reaction R02331 (ndk), as in step 2 of module M00938.

Adenine ribonucleotide degradation, AMP => Urate (module M00958, partly present)
(1) AMP => IMP. Reaction R00181.
(2) IMP => Inosine. IMP + H2O <=> Inosine + Orthophosphate (R01126, EC 3.1.3.5). Catalysed by 5'/3'-nucleotidase: surE (AB6B37_09315).
(3) From the substrate of step 1: AMP => Adenosine. AMP + H2O <=> Adenosine + Orthophosphate (R00183, EC 3.1.3.5). Catalysed by 5'/3'-nucleotidase: surE.
(4) Adenosine => Inosine. Adenosine + H2O <=> Inosine + Ammonia (R01560, EC 3.5.4.4). Catalysed by purine-nucleoside/S-methyl-5'-thioadenosine phosphorylase / adenosine deaminase: pgeF (AB6B37_02585).
(5) Inosine <=> Hypoxanthine. Inosine + Orthophosphate <=> Hypoxanthine + alpha-D-Ribose 1-phosphate (R01863, EC 2.4.2.1). Catalysed by purine-nucleoside/S-methyl-5'-thioadenosine phosphorylase / adenosine deaminase: pgeF.
(6) Hypoxanthine => Xanthine. Reaction R01768 or R01769.
(7) Xanthine => Urate. Reaction R02103 or R02107.

Pyrimidine ribonucleotide biosynthesis, UMP => UDP/UTP,CDP/CTP (module M00052, partly present)
(1) UMP <=> UDP. ATP + UMP <=> ADP + UDP (R00158, EC 2.7.4.22). Catalysed by uridylate kinase: pyrH (AB6B37_05995).
(2) UDP <=> UTP. ATP + UDP <=> ADP + UTP (R00156, EC 2.7.4.6). Catalysed by nucleoside-diphosphate kinase: ndk.
(3) UTP => CTP. Reaction R00571 or R00573.
(4) CTP <=> CDP. ATP + CDP <=> ADP + CTP (R00570, EC 2.7.4.6). Catalysed by nucleoside-diphosphate kinase: ndk.

Guanine ribonucleotide degradation, GMP => Urate (module M00959, partly present)
(1) GMP => Guanosine. GMP + H2O <=> Guanosine + Orthophosphate (R01227, EC 3.1.3.5). Catalysed by 5'/3'-nucleotidase: surE.
(2) Guanosine <=> Guanine. Guanosine + Orthophosphate <=> Guanine + alpha-D-Ribose 1-phosphate (R02147, EC 2.4.2.1). Catalysed by purine-nucleoside/S-methyl-5'-thioadenosine phosphorylase / adenosine deaminase: pgeF.
(3) Guanine => Xanthine. Reaction R01676.
(4) Xanthine => Urate. Reaction R02103 or R02107.

Further reactions
dGMP => Deoxyguanosine. dGMP + H2O <=> Deoxyguanosine + Orthophosphate (R01968, EC 3.1.3.5, 3.1.3.89). Catalysed by 5'/3'-nucleotidase: surE; 5'-nucleotidase: AB6B37_00805.
dGMP <=> dGDP. ATP + dGMP <=> ADP + dGDP (R02090, EC 2.7.4.8). Catalysed by guanylate kinase: gmk.
UMP => Uridine. UMP + H2O <=> Uridine + Orthophosphate (R00963, EC 3.1.3.5). Catalysed by 5'/3'-nucleotidase: surE.
CMP => Cytidine. CMP + H2O <=> Cytidine + Orthophosphate (R00511, EC 3.1.3.5). Catalysed by 5'/3'-nucleotidase: surE.
CMP <=> CDP. ATP + CMP <=> ADP + CDP (R00512, EC 2.7.4.25). Catalysed by CMP/dCMP kinase: cmk (AB6B37_15500).
dUMP => dUDP. ATP + dUMP <=> ADP + dUDP (R02098, EC 2.7.4.9). Catalysed by dTMP kinase: tmk.
dUMP => Deoxyuridine. dUMP + H2O <=> Deoxyuridine + Orthophosphate (R02102, EC 3.1.3.5, 3.1.3.89). Catalysed by 5'/3'-nucleotidase: surE; 5'-nucleotidase: AB6B37_00805.
dCMP => Deoxycytidine. dCMP + H2O <=> Deoxycytidine + Orthophosphate (R01664, EC 3.1.3.5, 3.1.3.89). Catalysed by 5'/3'-nucleotidase: surE; 5'-nucleotidase: AB6B37_00805.
dCMP <=> dCDP. ATP + dCMP <=> ADP + dCDP (R01665, EC 2.7.4.25). Catalysed by CMP/dCMP kinase: cmk.
dTMP => Thymidine. dTMP + H2O <=> Thymidine + Orthophosphate (R01569, EC 3.1.3.5, 3.1.3.89). Catalysed by 5'/3'-nucleotidase: surE; 5'-nucleotidase: AB6B37_00805.
dTTP => dTMP. dTTP + H2O <=> dTMP + Diphosphate (R11323, EC 3.6.1.9). Catalysed by nucleoside triphosphate diphosphatase: mazG (AB6B37_04900).
Adenosine <=> Adenine. Adenosine + Orthophosphate <=> Adenine + alpha-D-Ribose 1-phosphate (R01561, EC 2.4.2.1). Catalysed by purine-nucleoside/S-methyl-5'-thioadenosine phosphorylase / adenosine deaminase: pgeF.
Xanthosine 5'-phosphate => Xanthosine. Xanthosine 5'-phosphate + H2O <=> Xanthosine + Orthophosphate (R02719, EC 3.1.3.5). Catalysed by 5'/3'-nucleotidase: surE.
ATP => AMP. ATP + H2O <=> AMP + Diphosphate (R00087, EC 3.6.1.9). Catalysed by nucleoside triphosphate diphosphatase: mazG.
GTP => GMP. GTP + H2O <=> GMP + Diphosphate (R00426, EC 3.6.1.9). Catalysed by nucleoside triphosphate diphosphatase: mazG.
UTP => UMP. UTP + H2O <=> UMP + Diphosphate (R00662, EC 3.6.1.9). Catalysed by nucleoside triphosphate diphosphatase: mazG.
CTP => CMP. CTP + H2O <=> CMP + Diphosphate (R00515, EC 3.6.1.9). Catalysed by nucleoside triphosphate diphosphatase: mazG.
XTP => Xanthosine 5'-phosphate. XTP + H2O <=> Xanthosine 5'-phosphate + Diphosphate (R02720, EC 3.6.1.66). Catalysed by XTP/dITP diphosphohydrolase: rdgB (AB6B37_15300).
dIDP <=> dITP. ATP + dIDP <=> ADP + dITP (R03530, EC 2.7.4.6). Catalysed by nucleoside-diphosphate kinase: ndk.
dITP => 2'-Deoxyinosine 5'-phosphate. dITP + H2O <=> 2'-Deoxyinosine 5'-phosphate + Diphosphate (R03531, EC 3.6.1.66). Catalysed by XTP/dITP diphosphohydrolase: rdgB.
2'-Deoxyinosine 5'-phosphate => Deoxyinosine. 2'-Deoxyinosine 5'-phosphate + H2O <=> Deoxyinosine + Orthophosphate (R12958, EC 3.1.3.5, 3.1.3.89). Catalysed by 5'/3'-nucleotidase: surE; 5'-nucleotidase: AB6B37_00805.
IDP <=> ITP. ATP + IDP <=> ADP + ITP (R00722, EC 2.7.4.6). Catalysed by nucleoside-diphosphate kinase: ndk.
dAMP => Deoxyadenosine. dAMP + H2O <=> Deoxyadenosine + Orthophosphate (R02088, EC 3.1.3.5, 3.1.3.89). Catalysed by 5'/3'-nucleotidase: surE; 5'-nucleotidase: AB6B37_00805.

Modules complete in this genome
Adenine ribonucleotide biosynthesis, IMP => ADP,ATP (M00049)
Guanine ribonucleotide biosynthesis, IMP => GDP,GTP (M00050)
Pyrimidine deoxyribonucleotide biosynthesis, UDP => dTTP (M00938)
